One subsystem of SRR9275238.asm1 (Gibbons-Lab/2021_microbiome_course_data), a genome-scale metabolic model of an organism or community that the file does not name: 3 reactions and 3 genes.
The model file names no subsystems; reactions are grouped by the subsystem or pathway that their identifiers have in BiGG, VMH, KEGG or MetaCyc, so a group may be only a fragment of its pathway.

- L-Glutamate + N-Acetyl-L-2-amino-6-oxopimelate <=> 2-Oxoglutarate + N6-Acetyl-LL-2,6-diaminoheptanedioate in the cytosol. E N-acetyl-L,L-diaminopimelate aminotransferase (EC 2.6.1.-), encoded by k141_12_26. Rhea 25315, 25316; KEGG R04467; MetaNetX MNXR95434.
- H2O + N6-Acetyl-LL-2,6-diaminoheptanedioate <=> LL-2,6-Diaminoheptanedioate + Acetate in the cytosol. N-acetyl-L,L-diaminopimelate deacetylase (EC 3.5.1.47), encoded by k141_60_48. Rhea 20405, 20406; KEGG R02733; MetaNetX MNXR97140.
- 2,3-Dihydrodipicolinate + H+ + NADH => NAD+ + 2,3,4,5-Tetrahydrodipicolinate in the cytosol. Dihydrodipicolinate reductase (NADH) reversible (EC 1.3.1.26), encoded by k141_45_71. MetaNetX MNXR134417.

Subsystem: Lysine biosynthesis